Glycolysis / Gluconeogenesis in Escherichia coli str. K-12 substr. MG1655
Subsystem of ecoli-GEM (hongzhonglu/AlphaGEM), a genome-scale metabolic model of Escherichia coli str. K-12 substr. MG1655. It holds 23 reactions and 36 genes.
The model file names no subsystems; reactions are grouped by the subsystem or pathway that their identifiers have in BiGG, VMH, KEGG or MetaCyc, so a group may be only a fragment of its pathway.

reaction | equation | compartment | EC | gene rule | PMID
enolase | D-Glycerate 2-phosphate <=> H2O + Phosphoenolpyruvate | cytoplasm | 4.2.1.11 | eno [b2779] | -
pyruvate kinase | H+ + ADP + Phosphoenolpyruvate => Pyruvate + ATP | cytoplasm | 2.7.1.40 | pykA [b1854] or pykF [b1676] | -
phosphoenolpyruvate synthase | Pyruvate + H2O + ATP => 2 H+ + Phosphate + AMP + Phosphoenolpyruvate | cytoplasm | 2.7.9.2 | ppsA [b1702] | -
pyruvate dehydrogenase | Pyruvate + CoA + NAD+ => CO2 + Acetyl-CoA + NADH | cytoplasm | 1.2.1, 1.2.1.51, 1.2.4.1 | aceF [b0115] and lpd [b0116] and aceE [b0114] | -
phosphoglycerate mutase | D-Glycerate 2-phosphate <=> 3-Phospho-D-glycerate | cytoplasm | - | gpmA [b0755] or gpmM [b3612] | -
phosphoglycerate kinase | ATP + 3-Phospho-D-glycerate <=> ADP + 3-Phospho-D-glyceroyl phosphate | cytoplasm | 2.7.2.3 | pgk [b2926] | -
glyceraldehyde-3-phosphate dehydrogenase | Phosphate + NAD+ + Glyceraldehyde 3-phosphate <=> H+ + 3-Phospho-D-glyceroyl phosphate + NADH | cytoplasm | 1.2.1.12, 1.2.1.59 | gapA [b1779] | -
Glucose-1-phosphatase | H2O + D-Glucose 1-phosphate => D-Glucose + Phosphate | peroxisome | 3.1.3.10 | agp [b1002] or phoA [b0383] | -
fructose-bisphosphatase | H2O + D-Fructose 1,6-bisphosphate => Phosphate + D-Fructose 6-phosphate | cytoplasm | 3.1.3.11 | fbp [b4232] or glpX [b3925] or yggF [b2930] or yidA [b3697] | -
glucose-6-phosphate isomerase | D-Glucose 6-phosphate <=> D-Fructose 6-phosphate | cytoplasm | 5.3.1.9 | pgi [b4025] | -
fructose 6-phosphate aldolase | D-Fructose 6-phosphate <=> Dihydroxyacetone + Glyceraldehyde 3-phosphate | cytoplasm | 4.1.2 | fsaA [b0825] or fsaB [b3946] | -
fructose-bisphosphate aldolase | D-Fructose 1,6-bisphosphate <=> Dihydroxyacetone phosphate + Glyceraldehyde 3-phosphate | cytoplasm | 4.1.2.13 | fbaA [b2925] or fbaB [b2097] | -
triose-phosphate isomerase | Dihydroxyacetone phosphate <=> Glyceraldehyde 3-phosphate | cytoplasm | 5.3.1.1 | tpiA [b3919] | -
phosphofructokinase | ATP + D-Fructose 6-phosphate => H+ + D-Fructose 1,6-bisphosphate + ADP | cytoplasm | 2.7.1.11 | pfkA [b3916] or pfkB [b1723] | -
glucose-1-phosphate adenylyltransferase | H+ + ATP + D-Glucose 1-phosphate => Diphosphate + ADPglucose | cytoplasm | 2.7.7.27 | glgC [b3430] | -
glycogen synthase (ADPGlc) | ADPglucose => H+ + ADP + Glycogen | cytoplasm | 2.4.1.21 | glgA [b3429] | -
glycogen phosphorylase | Phosphate + Glycogen => D-Glucose 1-phosphate | cytoplasm | - | glgP [b3428] or malP [b3417] | -
Glucose-1-phosphatase | H2O + D-Glucose 1-phosphate => D-Glucose + Phosphate | cytoplasm | 3.1.3.10 | hxpA [b2293] or yihX [b3885] or yidA [b3697] | -
hexokinase (D-glucose:ATP) | ATP + D-Glucose => H+ + ADP + D-Glucose 6-phosphate | cytoplasm | 2.7.1.1, 2.7.1.2 | glk [b2388] | -
glucose-6-phosphate phosphatase | H2O + D-Glucose 6-phosphate => D-Glucose + Phosphate | cytoplasm | 3.1.3.58, 3.1.3.9 | ybiV [b0822] or yigL [b3826] or hxpA [b2293] | -
1,4-alpha-glucan branching enzyme (glycogen -> bglycogen) | Glycogen => branching glycogen | cytoplasm | 2.4.1.18 | glgB [b3432] | -
glycogen phosphorylase | branching glycogen + Phosphate => D-Glucose 1-phosphate | cytoplasm | 2.4.1.1 | malP [b3417] or glgP [b3428] | -
glycogen debranching enzyme (bglycogen -> glycogen) | branching glycogen => Glycogen | cytoplasm | 2.4.1.18 | glgX [b3431] | -